EMBL GEMs Holdemanella biformis DSM 3989: Glycolysis / Gluconeogenesis
Organism: Holdemanella biformis DSM 3989
19 reactions and 23 genes.
The model file names no subsystems; reactions are grouped by the subsystem or pathway that their identifiers have in BiGG, VMH, KEGG or MetaCyc, so a group may be only a fragment of its pathway.

1. Alcohol dehydrogenase (ethanol, NADP) (ALCD2y), EC 1.1.1.1, 1.1.1.184, 1.1.1.2
   Ethanol + NADP+ <-> Acetaldehyde + H+ + NADPH  (cytosol)
   Genes: EUBIFOR_RS06055 [WP_003865091_1]

2. Enolase (ENO), EC 4.2.1.11
   D-Glycerate 2-phosphate <-> H2O + Phosphoenolpyruvate  (cytosol)
   Genes: eno [WP_003865844_1]

3. Pyruvate kinase (PYK), EC 2.7.1.40
   ADP + H+ + Phosphoenolpyruvate -> ATP + Pyruvate  (cytosol)
   Genes: pyk [WP_003864865_1]

4. L-lactate dehydrogenase (LDH_L), EC 1.1.1.27
   L-Lactate + NAD+ <-> H+ + NADH + Pyruvate  (cytosol)
   Genes: EUBIFOR_RS00220 [WP_003863861_1] or EUBIFOR_RS04450 [WP_003864749_1]

5. Phosphoglycerate mutase (PGM), EC 5.4.2.12
   D-Glycerate 2-phosphate <-> 3-Phospho-D-glycerate  (cytosol)
   Genes: WP_003863899.1 or EUBIFOR_RS07480 [WP_003865394_1]

6. Phosphoglycerate kinase (PGK), EC 2.7.2.3
   3-Phospho-D-glycerate + ATP <-> 3-Phospho-D-glyceroyl phosphate + ADP  (cytosol)
   Genes: EUBIFOR_RS13225 [WP_040466096_1]

7. Glyceraldehyde-3-phosphate dehydrogenase (GAPD), EC 1.2.1.59
   Glyceraldehyde 3-phosphate + NAD+ + Phosphate <-> 3-Phospho-D-glyceroyl phosphate + H+ + NADH  (cytosol)
   Genes: gap [WP_040466502_1]

8. Fructose 6-phosphate aldolase (F6PA), EC 4.1.2
   D-Fructose 6-phosphate <-> Dihydroxyacetone + Glyceraldehyde 3-phosphate  (cytosol)
   Genes: EUBIFOR_RS01285 [WP_003864081_1]

9. Fructose-bisphosphate aldolase (FBA), EC 4.1.2.13
   D-Fructose 1,6-bisphosphate <-> Dihydroxyacetone phosphate + Glyceraldehyde 3-phosphate  (cytosol)
   Genes: fba [WP_003864797_1]

10. Triose-phosphate isomerase (TPI), EC 5.3.1.1
   Dihydroxyacetone phosphate <-> Glyceraldehyde 3-phosphate  (cytosol)
   Genes: tpiA [WP_003864374_1] or EUBIFOR_RS13225 [WP_040466096_1]

11. Glucose-6-phosphate phosphatase (G6PP), EC 3.1.3.9
   D-Glucose 6-phosphate + H2O -> D-Glucose + Phosphate  (cytosol)
   Genes: WP_003864135.1 or WP_003865950.1

12. Hexokinase (D-glucose:ATP) (HEX1), EC 2.7.1.2
   ATP + D-Glucose -> ADP + D-Glucose 6-phosphate + H+  (cytosol)
   Genes: EUBIFOR_RS06005 [WP_003865081_1]

13. Glucose-6-phosphate isomerase (PGI), EC 5.3.1.9
   D-Glucose 6-phosphate <-> D-Fructose 6-phosphate  (cytosol)
   Genes: EUBIFOR_RS06690 [WP_003865218_1]

14. Phosphofructokinase (PFK), EC 2.7.1.11
   ATP + D-Fructose 6-phosphate -> ADP + D-Fructose 1,6-bisphosphate + H+  (cytosol)
   Genes: pfkA [WP_003864866_1]

15. 1,4-alpha-glucan branching enzyme (glycogen -> bglycogen) (GLBRAN2), EC 2.4.1.18
   Glycogen -> Branching glycogen  (cytosol)
   Genes: glgB [WP_040466535_1]

16. Glycogen debranching enzyme (bglycogen -> glycogen) (GLDBRAN2), EC 2.4.1.18
   Branching glycogen -> Glycogen  (cytosol)

17. Glycogen phosphorylase (GLCP)
   Glycogen + Phosphate -> D-Glucose 1-phosphate  (cytosol)
   Genes: EUBIFOR_RS01910 [WP_003864208_1] or glgB [WP_040466535_1]

18. Glucose-1-phosphate adenylyltransferase (GLGC), EC 2.7.7.27
   ATP + D-Glucose 1-phosphate + H+ -> ADPglucose + Diphosphate  (cytosol)
   Genes: glgD [WP_003866014_1] or EUBIFOR_RS10405 [WP_040466501_1]

19. Glycogen synthase (ADPGlc) (GLCS1), EC 2.4.1.21
   ADPglucose -> ADP + Glycogen + H+  (cytosol)
   Genes: WP_003864874.1 or glgA [WP_003866015_1]